One subsystem of Path2Models BMID000000140603, a genome-scale metabolic model of Synechococcus sp. (strain WH7803): 1 reaction and 2 genes.
The model assigns no subsystems; reactions are grouped by the KEGG pathway of their KEGG reaction, so a group may be only a fragment of its pathway. Arrows are two-way because the pipeline did not curate directions.

1. ATP:D-glucose 6-phosphotransferase, EC 2.7.1.1, 2.7.1.2
   H(+) + beta-D-glucose 6-phosphate(2-) + ADP ⇌ ATP + D-glucopyranose  (intracellular)
   Genes: SynWH7803_0763 or SynWH7803_0774

Subsystem: Butirosin and neomycin biosynthesis